Arginine and proline metabolism in an organism or community that the file does not name
Subsystem of bin24.mdl (vicru93/Community-scale-metabolic-modelling-in-AD), a genome-scale metabolic model of an organism or community that the file does not name. It holds 16 reactions and 21 genes.
The model file names no subsystems; reactions are grouped by the subsystem or pathway that their identifiers have in BiGG, VMH, KEGG or MetaCyc, so a group may be only a fragment of its pathway.

- H2O + L-Arginine -> NH3 + Citrulline in the cytosol. L-Arginine iminohydrolase (EC 3.5.3.6), encoded by bin24_SPAdes_re-assembly_contigs.fa_assembly.RAST.CDS.532 and bin24_SPAdes_re-assembly_contigs.fa_assembly.RAST.CDS.532_mRNA. Rhea 19600; KEGG R00552; MetaNetX MNXR141840, MNXR95941.
- H2O + N-Acetyl-L-citrulline <-> Acetate + Citrulline in the cytosol. N-acetyl-L-citrulline amidohydrolase (EC 3.5.1.16), encoded by bin24_SPAdes_re-assembly_contigs.fa_assembly.RAST.CDS.1391 and bin24_SPAdes_re-assembly_contigs.fa_assembly.RAST.CDS.1391_mRNA. KEGG R09107; MetaNetX MNXR112547.
- H2O + N-Acetylornithine <-> Acetate + Ornithine in the cytosol. N2-Acetyl-L-ornithine amidohydrolase (EC 3.5.1.16, 3.5.1.14), encoded by bin24_SPAdes_re-assembly_contigs.fa_assembly.RAST.CDS.1391 and bin24_SPAdes_re-assembly_contigs.fa_assembly.RAST.CDS.1391_mRNA. Rhea 15944; KEGG R00669; MetaNetX MNXR95377.
- L-Glutamate + N-Acetylornithine <-> Ornithine + N-Acetyl-L-glutamate in the cytosol. N2-Acetyl-L-ornithine:L-glutamate N-acetyltransferase (EC 2.3.1.35), encoded by bin24_SPAdes_re-assembly_contigs.fa_assembly.RAST.CDS.1751 and bin24_SPAdes_re-assembly_contigs.fa_assembly.RAST.CDS.1057. Rhea 15352, 15350; KEGG R02282; MetaNetX MNXR102221.
- 2-Oxoglutarate + Ornithine <-> L-Glutamate + L-Glutamate5-semialdehyde in the cytosol. L-Ornithine:2-oxo-acid aminotransferase (EC 2.6.1.13), encoded by bin24_SPAdes_re-assembly_contigs.fa_assembly.RAST.CDS.319 and bin24_SPAdes_re-assembly_contigs.fa_assembly.RAST.CDS.319_mRNA. Rhea 25163; KEGG R00667; MetaNetX MNXR102220.
- ATP + L-Glutamate -> ADP + L-Glutamyl 5-phosphate in the cytosol. ATP:L-glutamate 5-phosphotransferase (EC 2.7.2.11), encoded by bin24_SPAdes_re-assembly_contigs.fa_assembly.RAST.CDS.1769. Rhea 14878, 14880; KEGG R00239; MetaNetX MNXR100277.
- NADPH + H+ + L-Glutamyl 5-phosphate -> NADP + Phosphate + L-Glutamate5-semialdehyde in the cytosol. L-glutamate-5-semialdehyde:NADP+ 5-oxidoreductase (phosphorylating) (EC 1.2.1.41), no gene assigned. Rhea 19544, 19543; KEGG R03313; MetaNetX MNXR99896.
- L-Glutamate5-semialdehyde -> H2O + H+ + 1-Pyrroline-5-carboxylate in the cytosol. L-glutamate 5-semialdehyde dehydratase (spontaneous), no gene assigned. Rhea 28237; KEGG R03314; MetaNetX MNXR139188, MNXR99897.
- NADP + L-Proline <-> NADPH + 2 H+ + 1-Pyrroline-5-carboxylate in the cytosol. L-Proline:NADP+ 5-oxidoreductase (EC 1.5.1.2), encoded by bin24_SPAdes_re-assembly_contigs.fa_assembly.RAST.CDS.457 and bin24_SPAdes_re-assembly_contigs.fa_assembly.RAST.CDS.875_mRNA and bin24_SPAdes_re-assembly_contigs.fa_assembly.RAST.CDS.457_mRNA and bin24_SPAdes_re-assembly_contigs.fa_assembly.RAST.CDS.1168 and bin24_SPAdes_re-assembly_contigs.fa_assembly.RAST.CDS.875 and bin24_SPAdes_re-assembly_contigs.fa_assembly.RAST.CDS.1168_mRNA. Rhea 14107, 14111; KEGG R01251; MetaNetX MNXR139030, MNXR102302.
- NAD + L-Proline <-> NADH + 2 H+ + 1-Pyrroline-5-carboxylate in the cytosol. L-Proline:NAD+ 5-oxidoreductase (EC 1.5.1.2), encoded by bin24_SPAdes_re-assembly_contigs.fa_assembly.RAST.CDS.457 and bin24_SPAdes_re-assembly_contigs.fa_assembly.RAST.CDS.875_mRNA and bin24_SPAdes_re-assembly_contigs.fa_assembly.RAST.CDS.457_mRNA and bin24_SPAdes_re-assembly_contigs.fa_assembly.RAST.CDS.1168 and bin24_SPAdes_re-assembly_contigs.fa_assembly.RAST.CDS.875 and bin24_SPAdes_re-assembly_contigs.fa_assembly.RAST.CDS.1168_mRNA. Rhea 14108; KEGG R01248; MetaNetX MNXR139029, MNXR102303.
- Acetyl-CoA + L-Glutamate -> CoA + H+ + N-Acetyl-L-glutamate in the cytosol. Acetyl-CoA:L-glutamate N-acetyltransferase (EC 2.3.1.1), encoded by bin24_SPAdes_re-assembly_contigs.fa_assembly.RAST.CDS.1751 and bin24_SPAdes_re-assembly_contigs.fa_assembly.RAST.CDS.1057. Rhea 24295; KEGG R00259; MetaNetX MNXR95259.
- ATP + N-Acetyl-L-glutamate <-> ADP + n-acetylglutamyl-phosphate in the cytosol. ATP:N-acetyl-L-glutamate 5-phosphotransferase (EC 2.7.2.8), encoded by bin24_SPAdes_re-assembly_contigs.fa_assembly.RAST.CDS.1752_mRNA and bin24_SPAdes_re-assembly_contigs.fa_assembly.RAST.CDS.1752. Rhea 14632; KEGG R02649; MetaNetX MNXR95256.
- NADPH + H+ + n-acetylglutamyl-phosphate -> NADP + Phosphate + 2-Acetamido-5-oxopentanoate in the cytosol. N-acetyl-L-glutamate-5-semialdehyde:NADP+ 5-oxidoreductase (phosphrylating) (EC 1.2.1.38), encoded by bin24_SPAdes_re-assembly_contigs.fa_assembly.RAST.CDS.1058 and bin24_SPAdes_re-assembly_contigs.fa_assembly.RAST.CDS.1058_mRNA. Rhea 21591; KEGG R03443; MetaNetX MNXR95530.
- Ornithine + Carbamoylphosphate -> Phosphate + H+ + Citrulline in the cytosol. Carbamoyl-phosphate:L-ornithine carbamoyltransferase (EC 2.1.3.3), encoded by bin24_SPAdes_re-assembly_contigs.fa_assembly.RAST.CDS.1437 and bin24_SPAdes_re-assembly_contigs.fa_assembly.RAST.CDS.1437_mRNA. Rhea 19516; KEGG R01398; MetaNetX MNXR141874, MNXR102137.
- Ornithine + H+ -> CO2 + Putrescine in the cytosol. L-ornithine carboxy-lyase (putrescine-forming) (EC 4.1.1.17), no gene assigned. Rhea 22965, 22967; KEGG R00670; MetaNetX MNXR102209.
- Phosphocreatine -> Phosphate + Creatinine in the cytosol. rxn05129, no gene assigned. KEGG R07420; MetaNetX MNXR111061.